A KEGG organism pathway
Organism: Francisella tularensis subsp. holarctica VT68 (Prokaryotes > Bacteria > other Gammaproteobacteria > Francisella)
The steps and any description are KEGG's general ones. This genome's genes are matched to them by orthology.

[Reaction sequence 1 (genes listed for only part of it)]
1) Tetrahydrofolate <=> 5,10-Methylenetetrahydrofolate. 5,10-Methylenetetrahydrofolate + Glycine + H2O <=> Tetrahydrofolate + L-Serine (R00945, EC 2.1.2.1). Catalysed by glycine hydroxymethyltransferase: CH67_1027.
2) 5,10-Methylenetetrahydrofolate <=> 5,10-Methenyltetrahydrofolate. 5,10-Methylenetetrahydrofolate + NADP+ <=> 5,10-Methenyltetrahydrofolate + NADPH (R01220, EC 1.5.1.5). Catalysed by methylenetetrahydrofolate dehydrogenase (NADP+) / methenyltetrahydrofolate cyclohydrolase: folD (CH67_684).
3) 5,10-Methenyltetrahydrofolate <=> 10-Formyltetrahydrofolate. 5,10-Methenyltetrahydrofolate + H2O <=> 10-Formyltetrahydrofolate + H+ (R01655, EC 3.5.4.9). Catalysed by methylenetetrahydrofolate dehydrogenase (NADP+) / methenyltetrahydrofolate cyclohydrolase: folD.
4) 10-Formyltetrahydrofolate <=> Tetrahydrofolate. Reaction R00943. No gene is listed for this step.

[Further reactions]
- Tetrahydrofolate <=> 5,10-Methylenetetrahydrofolate. [Protein]-S8-aminomethyldihydrolipoyllysine + Tetrahydrofolate <=> Dihydrolipoylprotein + 5,10-Methylenetetrahydrofolate + Ammonia (R04125, EC 2.1.2.10). Catalysed by glycine cleavage system T protein (aminomethyltransferase): gcvT (CH67_778).
- 5,10-Methylenetetrahydrofolate <=> Dihydrofolate. dUMP + 5,10-Methylenetetrahydrofolate <=> Dihydrofolate + dTMP (R02101, EC 2.1.1.45). Catalysed by thymidylate synthase: thyA (CH67_1039).
- Dihydrofolate <=> Tetrahydrofolate. Tetrahydrofolate + NAD+ <=> Dihydrofolate + NADH + H+ (R00936, EC 1.5.1.3). Catalysed by dihydrofolate reductase: dfrA (CH67_501).
- Dihydrofolate <=> Tetrahydrofolate. Tetrahydrofolate + NADP+ <=> Dihydrofolate + NADPH + H+ (R00939, EC 1.5.1.3). Catalysed by dihydrofolate reductase: dfrA.
- 5,10-Methenyltetrahydrofolate => Folinic acid. Folinic acid <=> 5,10-Methenyltetrahydrofolate + H2O (R02300, EC 2.1.2.10). Catalysed by glycine cleavage system T protein (aminomethyltransferase): gcvT.
- Folinic acid => 5,10-Methenyltetrahydrofolate. ATP + Folinic acid + H+ <=> ADP + Orthophosphate + 5,10-Methenyltetrahydrofolate (R02301, EC 6.3.3.2). Catalysed by 5-formyltetrahydrofolate cyclo-ligase: CH67_1049.
- 5,10-Methenyltetrahydrofolate => Tetrahydrofolate. 5'-Phosphoribosylglycinamide + 5,10-Methenyltetrahydrofolate + H2O <=> 5'-Phosphoribosyl-N-formylglycinamide + Tetrahydrofolate (R04326, EC 2.1.2.2). Catalysed by phosphoribosylglycinamide formyltransferase 1: purN (CH67_687).
- 10-Formyltetrahydrofolate => Tetrahydrofolate. 10-Formyltetrahydrofolate + H2O <=> Formate + Tetrahydrofolate (R00944, EC 3.5.1.10). Catalysed by formyltetrahydrofolate deformylase: purU (CH67_1915).
- 10-Formyltetrahydrofolate => Tetrahydrofolate. L-Methionyl-tRNA + 10-Formyltetrahydrofolate <=> Tetrahydrofolate + N-Formylmethionyl-tRNA (R03940, EC 2.1.2.9). Catalysed by methionyl-tRNA formyltransferase: fmt (CH67_1660).
- 10-Formyltetrahydrofolate <=> Tetrahydrofolate. 10-Formyltetrahydrofolate + 5'-Phosphoribosylglycinamide <=> Tetrahydrofolate + 5'-Phosphoribosyl-N-formylglycinamide (R04325, EC 2.1.2.2). Catalysed by phosphoribosylglycinamide formyltransferase 1: purN.
- 10-Formyltetrahydrofolate <=> Tetrahydrofolate. 10-Formyltetrahydrofolate + 1-(5'-Phosphoribosyl)-5-amino-4-imidazolecarboxamide <=> Tetrahydrofolate + 1-(5'-Phosphoribosyl)-5-formamido-4-imidazolecarboxamide (R04560, EC 2.1.2.3). Catalysed by phosphoribosylaminoimidazolecarboxamide formyltransferase / IMP cyclohydrolase: purH (CH67_203).
- Folate => Tetrahydrofolate. Tetrahydrofolate + 2 NAD+ <=> Folate + 2 NADH + 2 H+ (R00937, EC 1.5.1.3). Catalysed by dihydrofolate reductase: dfrA.
- Folate => Tetrahydrofolate. Tetrahydrofolate + 2 NADP+ <=> Folate + 2 NADPH + 2 H+ (R00940, EC 1.5.1.3). Catalysed by dihydrofolate reductase: dfrA.
- Folate <=> Dihydrofolate. Dihydrofolate + NAD+ <=> Folate + NADH + H+ (R02235, EC 1.5.1.3). Catalysed by dihydrofolate reductase: dfrA.
- Folate <=> Dihydrofolate. Dihydrofolate + NADP+ <=> Folate + NADPH + H+ (R02236, EC 1.5.1.3). Catalysed by dihydrofolate reductase: dfrA.

The pathway described above: One carbon pool by folate - Francisella tularensis subsp. holarctica VT68
KEGG pathway ftv00670
Class: Metabolism > Metabolism of cofactors and vitamins

[Modules complete in this genome]
- Glycine cleavage system (M00621)
